A KEGG organism pathway
Organism: Aeromonas rivuli (Prokaryotes > Bacteria > other Gammaproteobacteria > Aeromonas)
Genes are placed on KEGG's reference pathway by orthology. The organism may not use every step.

Reaction sequence 1:
1. alpha-D-Glucose => alpha-D-Glucose 6-phosphate. ATP + alpha-D-Glucose <=> ADP + alpha-D-Glucose 6-phosphate (R01786, EC 2.7.1.2). Catalysed by glucokinase: glk (KYK33_13980). Alternatively: Polyphosphate + alpha-D-Glucose <=> Polyphosphate + alpha-D-Glucose 6-phosphate (R02189, EC 2.7.1.63). Catalysed by polyphosphate glucokinase: KYK33_16120.
2. alpha-D-Glucose 6-phosphate <=> D-Fructose 6-phosphate (R13199, EC 5.3.1.9). Catalysed by glucose-6-phosphate isomerase: pgi (KYK33_00465).
3. D-Fructose 6-phosphate => D-Fructose 1,6-bisphosphate. ATP + D-Fructose 6-phosphate <=> ADP + D-Fructose 1,6-bisphosphate (R00756, EC 2.7.1.11). Catalysed by 6-phosphofructokinase 1: pfkA (KYK33_10950).
4. D-Fructose 1,6-bisphosphate <=> Glycerone phosphate + D-Glyceraldehyde 3-phosphate (R01068, EC 4.1.2.13). Catalysed by fructose-bisphosphate aldolase, class II: fbaA (KYK33_16805).
5. Glycerone phosphate <=> D-Glyceraldehyde 3-phosphate. D-Glyceraldehyde 3-phosphate <=> Glycerone phosphate (R01015, EC 5.3.1.1). Catalysed by triosephosphate isomerase (TIM): tpiA (KYK33_05585), tpiA (KYK33_10945).
6. D-Glyceraldehyde 3-phosphate <=> 3-Phospho-D-glyceroyl phosphate. D-Glyceraldehyde 3-phosphate + Orthophosphate + NAD+ <=> 3-Phospho-D-glyceroyl phosphate + NADH + H+ (R01061, EC 1.2.1.12). Catalysed by glyceraldehyde 3-phosphate dehydrogenase (phosphorylating): gap (KYK33_03735), KYK33_05305.
7. 3-Phospho-D-glyceroyl phosphate <=> 3-Phospho-D-glycerate. ATP + 3-Phospho-D-glycerate <=> ADP + 3-Phospho-D-glyceroyl phosphate (R01512, EC 2.7.2.3). Catalysed by phosphoglycerate kinase: KYK33_16810.
8. 3-Phospho-D-glycerate <=> 2-Phospho-D-glycerate. 2-Phospho-D-glycerate <=> 3-Phospho-D-glycerate (R01518, EC 5.4.2.12). Catalysed by 2,3-bisphosphoglycerate-independent phosphoglycerate mutase: gpmM (KYK33_18665).
9. 2-Phospho-D-glycerate <=> Phosphoenolpyruvate. 2-Phospho-D-glycerate <=> Phosphoenolpyruvate + H2O (R00658, EC 4.2.1.11). Catalysed by enolase 1/2/3: eno (KYK33_16645).
10. Phosphoenolpyruvate => Pyruvate. ATP + Pyruvate <=> ADP + Phosphoenolpyruvate (R00200, EC 2.7.1.40). Catalysed by pyruvate kinase: pyk (KYK33_00245), pykF (KYK33_06540), pyk (KYK33_13990).

Reaction sequence 2:
1. Acetyl-CoA + Oxaloacetate <=> Citrate. Citrate + CoA <=> Acetyl-CoA + H2O + Oxaloacetate (R00351, EC 2.3.3.1, 2.3.3.5). Catalysed by citrate synthase: KYK33_10415; 2-methylcitrate synthase: prpC (KYK33_06805).
2. Citrate => Isocitrate. Citrate <=> cis-Aconitate + H2O (R01325, EC 4.2.1.3). Catalysed by aconitate hydratase 2 / 2-methylisocitrate dehydratase: acnB (KYK33_02645). Then: Isocitrate <=> cis-Aconitate + H2O (R01900, EC 4.2.1.3). Catalysed by aconitate hydratase 2 / 2-methylisocitrate dehydratase: acnB. Alternatively: Citrate <=> Isocitrate (R01324, EC 4.2.1.3). Catalysed by aconitate hydratase 2 / 2-methylisocitrate dehydratase: acnB.
3. Isocitrate => 2-Oxoglutarate. Isocitrate + NADP+ <=> Oxalosuccinate + NADPH + H+ (R01899, EC 1.1.1.42). Catalysed by isocitrate dehydrogenase: icd (KYK33_13545). Then: Oxalosuccinate <=> 2-Oxoglutarate + CO2 (R00268, EC 1.1.1.42). Catalysed by isocitrate dehydrogenase: icd. Alternatively: Isocitrate + NADP+ <=> 2-Oxoglutarate + CO2 + NADPH + H+ (R00267, EC 1.1.1.42). Catalysed by isocitrate dehydrogenase: icd. Alternatively: Isocitrate + NAD+ <=> 2-Oxoglutarate + CO2 + NADH + H+ (R00709, EC 1.1.1.41). Catalysed by isocitrate dehydrogenase (NAD+): KYK33_14975.
4. 2-Oxoglutarate + Enzyme N6-(lipoyl)lysine => [Dihydrolipoyllysine-residue succinyltransferase] S-succinyldihydrolipoyllysine. 2-Oxoglutarate + Thiamin diphosphate <=> 3-Carboxy-1-hydroxypropyl-ThPP + CO2 (R00621, EC 1.2.4.2). Catalysed by 2-oxoglutarate dehydrogenase E1 component: sucA (KYK33_10390). Then: 3-Carboxy-1-hydroxypropyl-ThPP + Enzyme N6-(lipoyl)lysine <=> [Dihydrolipoyllysine-residue succinyltransferase] S-succinyldihydrolipoyllysine + Thiamin diphosphate (R03316, EC 1.2.4.2). Catalysed by 2-oxoglutarate dehydrogenase E1 component: sucA. Alternatively: 2-Oxoglutarate + Enzyme N6-(lipoyl)lysine <=> [Dihydrolipoyllysine-residue succinyltransferase] S-succinyldihydrolipoyllysine + CO2 (R01700, EC 1.2.4.2). Catalysed by 2-oxoglutarate dehydrogenase E1 component: sucA.
5. [Dihydrolipoyllysine-residue succinyltransferase] S-succinyldihydrolipoyllysine => Succinyl-CoA + Enzyme N6-(dihydrolipoyl)lysine. Succinyl-CoA + Enzyme N6-(dihydrolipoyl)lysine <=> CoA + [Dihydrolipoyllysine-residue succinyltransferase] S-succinyldihydrolipoyllysine (R02570, EC 2.3.1.61). Catalysed by 2-oxoglutarate dehydrogenase E2 component (dihydrolipoamide succinyltransferase): odhB (KYK33_10385).
6. Enzyme N6-(dihydrolipoyl)lysine => Enzyme N6-(lipoyl)lysine. Enzyme N6-(dihydrolipoyl)lysine + NAD+ <=> Enzyme N6-(lipoyl)lysine + NADH + H+ (R07618, EC 1.8.1.4). Catalysed by dihydrolipoyl dehydrogenase: lpdA (KYK33_02625).
7. Succinyl-CoA <=> Succinate. ATP + Succinate + CoA <=> ADP + Orthophosphate + Succinyl-CoA (R00405, EC 6.2.1.5). Catalysed by succinyl-CoA synthetase alpha subunit: sucD (KYK33_10375); succinyl-CoA synthetase beta subunit: sucC (KYK33_10380).
8. Succinate <=> Fumarate. Quinone + Succinate <=> Hydroquinone + Fumarate (R02164, EC 1.3.5.1). Catalysed by succinate dehydrogenase flavoprotein subunit: sdhA (KYK33_10400); succinate dehydrogenase iron-sulfur subunit: KYK33_10395; succinate dehydrogenase cytochrome b subunit: sdhC (KYK33_10410); succinate dehydrogenase membrane anchor subunit: sdhD (KYK33_10405); succinate dehydrogenase iron-sulfur subunit: KYK33_15575; succinate dehydrogenase subunit C: KYK33_15580; succinate dehydrogenase subunit D: KYK33_15585.
9. Fumarate <=> (S)-Malate. (S)-Malate <=> Fumarate + H2O (R01082, EC 4.2.1.2). Catalysed by fumarate hydratase, class I: KYK33_09330; fumarate hydratase, class II: fumC (KYK33_15935).
10. (S)-Malate <=> Oxaloacetate. (S)-Malate + NAD+ <=> Oxaloacetate + NADH + H+ (R00342, EC 1.1.1.37). Catalysed by malate dehydrogenase: mdh (KYK33_17370).

Reaction sequence 3:
1. Oxaloacetate + Propanoyl-CoA <=> 2-Methylcitrate. 2-Methylcitrate + CoA <=> Propanoyl-CoA + Oxaloacetate + H2O (R00931, EC 2.3.3.5). Catalysed by 2-methylcitrate synthase: prpC.
2. 2-Methylcitrate => 2-Methyl-trans-aconitate. 2-Methylcitrate <=> 2-Methyl-trans-aconitate + H2O (R11263, EC 4.2.1.117). Catalysed by 2-methylcitrate dehydratase (2-methyl-trans-aconitate forming): acnD (KYK33_06795).
3. 2-Methyl-trans-aconitate <=> (Z)-But-2-ene-1,2,3-tricarboxylate (R11264, EC 5.3.3.-). Catalysed by 2-methylaconitate isomerase: prpF (KYK33_06790).
4. (Z)-But-2-ene-1,2,3-tricarboxylate <=> (2S,3R)-3-Hydroxybutane-1,2,3-tricarboxylate. (2S,3R)-3-Hydroxybutane-1,2,3-tricarboxylate <=> (Z)-But-2-ene-1,2,3-tricarboxylate + H2O (R04425, EC 4.2.1.99). Catalysed by aconitate hydratase 2 / 2-methylisocitrate dehydratase: acnB.
5. (2S,3R)-3-Hydroxybutane-1,2,3-tricarboxylate <=> Succinate. (2S,3R)-3-Hydroxybutane-1,2,3-tricarboxylate <=> Pyruvate + Succinate (R00409, EC 4.1.3.30). Catalysed by isocitrate/methylisocitrate lyase: aceA (KYK33_07735); methylisocitrate lyase: prpB (KYK33_06810).
6. Succinate <=> Fumarate. Reaction R02164 (sdhA, KYK33_10395, sdhC, sdhD, KYK33_15575, KYK33_15580, KYK33_15585), as in step 8 of reaction sequence 2.
7. Fumarate <=> (S)-Malate. Reaction R01082 (KYK33_09330, fumC), as in step 9 of reaction sequence 2.
8. (S)-Malate <=> Oxaloacetate. Reaction R00342 (mdh), as in step 10 of reaction sequence 2.

Reaction sequence 4:
1. D-Fructose 6-phosphate + D-Glyceraldehyde 3-phosphate <=> D-Erythrose 4-phosphate + D-Xylulose 5-phosphate (R01067, EC 2.2.1.1). Catalysed by transketolase: tkt (KYK33_15140).
2. D-Erythrose 4-phosphate + D-Fructose 6-phosphate <=> Sedoheptulose 7-phosphate + D-Glyceraldehyde 3-phosphate. Sedoheptulose 7-phosphate + D-Glyceraldehyde 3-phosphate <=> D-Erythrose 4-phosphate + D-Fructose 6-phosphate (R08575, EC 2.2.1.2). Catalysed by transaldolase: tal (KYK33_15200).
3. Sedoheptulose 7-phosphate + D-Glyceraldehyde 3-phosphate <=> D-Ribose 5-phosphate + D-Xylulose 5-phosphate (R01641, EC 2.2.1.1). Catalysed by transketolase: tkt.
4. D-Xylulose 5-phosphate <=> D-Ribulose 5-phosphate. D-Ribulose 5-phosphate <=> D-Xylulose 5-phosphate (R01529, EC 5.1.3.1). Catalysed by ribulose-phosphate 3-epimerase: rpe (KYK33_15435).
5. D-Ribulose 5-phosphate <=> D-Ribose 5-phosphate. D-Ribose 5-phosphate <=> D-Ribulose 5-phosphate (R01056, EC 5.3.1.6). Catalysed by ribose 5-phosphate isomerase A: rpiA (KYK33_12355).

Reaction sequence 5:
1. Acetyl-CoA + Oxaloacetate <=> Citrate. Reaction R00351 (KYK33_10415, prpC), as in step 1 of reaction sequence 2.
2. Citrate => cis-Aconitate. Reaction R01325 (acnB), as in step 2 of reaction sequence 2.
3. cis-Aconitate => Isocitrate. Reaction R01900 (acnB), as in step 2 of reaction sequence 2.
4. Isocitrate => Glyoxylate. Isocitrate <=> Succinate + Glyoxylate (R00479, EC 4.1.3.1). Catalysed by isocitrate/methylisocitrate lyase: aceA.
5. Acetyl-CoA + Glyoxylate <=> (S)-Malate. (S)-Malate + CoA <=> Acetyl-CoA + H2O + Glyoxylate (R00472, EC 2.3.3.9). Catalysed by malate synthase: aceB (KYK33_07740).
6. (S)-Malate <=> Oxaloacetate. Reaction R00342 (mdh), as in step 10 of reaction sequence 2.

Reaction sequence 6:
1. Glycine + Lipoylprotein <=> [Protein]-S8-aminomethyldihydrolipoyllysine + CO2 (R03425, EC 1.4.4.2). Catalysed by glycine cleavage system P protein (glycine dehydrogenase): gcvP (KYK33_12140).
2. [Protein]-S8-aminomethyldihydrolipoyllysine + Tetrahydrofolate <=> Dihydrolipoylprotein + 5,10-Methylenetetrahydrofolate + Ammonia (R04125, EC 2.1.2.10). Catalysed by glycine cleavage system T protein (aminomethyltransferase): gcvT (KYK33_12150).
3. Dihydrolipoylprotein => Lipoylprotein. Dihydrolipoylprotein + NAD+ <=> Lipoylprotein + NADH + H+ (R03815, EC 1.8.1.4). Catalysed by dihydrolipoyl dehydrogenase: lpdA.
4. From the substrate of step 2: Glycine + Tetrahydrofolate => Ammonia + 5,10-Methylenetetrahydrofolate. Glycine + Tetrahydrofolate + NAD+ <=> 5,10-Methylenetetrahydrofolate + Ammonia + CO2 + NADH + H+ (R01221, EC 1.4.1.27). Catalysed by glycine cleavage system P protein (glycine dehydrogenase): gcvP; dihydrolipoyl dehydrogenase: lpdA; glycine cleavage system T protein (aminomethyltransferase): gcvT; glycine cleavage system H protein: gcvH (KYK33_12145).

Reaction sequence 7:
1. 3-Phospho-D-glycerate => 3-Phosphonooxypyruvate. 3-Phospho-D-glycerate + NAD+ <=> 3-Phosphonooxypyruvate + NADH + H+ (R01513, EC 1.1.1.95). Catalysed by D-3-phosphoglycerate dehydrogenase / 2-oxoglutarate reductase: KYK33_06440, serA (KYK33_12360).
2. 3-Phosphonooxypyruvate => O-Phospho-L-serine. O-Phospho-L-serine + 2-Oxoglutarate <=> 3-Phosphonooxypyruvate + L-Glutamate (R04173, EC 2.6.1.52). Catalysed by phosphoserine aminotransferase: serC (KYK33_10550).
3. O-Phospho-L-serine => L-Serine. O-Phospho-L-serine + H2O <=> L-Serine + Orthophosphate (R00582, EC 3.1.3.3). Catalysed by phosphoserine phosphatase: serB (KYK33_03390).

Reaction sequence 8:
1. L-Serine => O-Acetyl-L-serine. L-Serine + Acetyl-CoA <=> O-Acetyl-L-serine + CoA (R00586, EC 2.3.1.30). Catalysed by serine O-acetyltransferase: cysE (KYK33_19260).
2. O-Acetyl-L-serine + Hydrogen sulfide => L-Cysteine. O-Acetyl-L-serine + Hydrogen sulfide <=> L-Cysteine + Acetate (R00897, EC 2.5.1.47). Catalysed by cysteine synthase: cysK (KYK33_06625).

Reaction sequence 9:
1. Acetyl-CoA <=> Acetyl phosphate. Acetyl-CoA + Orthophosphate <=> CoA + Acetyl phosphate (R00230, EC 2.3.1.8). Catalysed by phosphate acetyltransferase: pta (KYK33_04380).
2. Acetyl phosphate <=> Acetate. ATP + Acetate <=> ADP + Acetyl phosphate (R00315, EC 2.7.2.1). Catalysed by acetate kinase: KYK33_03870, KYK33_04385.

Reaction sequence 10 (genes listed for only part of it):
1. CO2 + D-Ribulose 1,5-bisphosphate => 3-Phospho-D-glycerate. Reaction R00024. No gene is listed for this step.
2. 3-Phospho-D-glycerate <=> 3-Phospho-D-glyceroyl phosphate. Reaction R01512 (KYK33_16810), as in step 7 of reaction sequence 1.
3. 3-Phospho-D-glyceroyl phosphate <=> D-Glyceraldehyde 3-phosphate. Reaction R01061 (gap, KYK33_05305), as in step 6 of reaction sequence 1.
4. D-Glyceraldehyde 3-phosphate <=> Glycerone phosphate. Reaction R01015 (tpiA), as in step 5 of reaction sequence 1.
5. D-Glyceraldehyde 3-phosphate + Glycerone phosphate <=> D-Fructose 1,6-bisphosphate. Reaction R01068 (fbaA), as in step 4 of reaction sequence 1.
6. D-Fructose 1,6-bisphosphate => D-Fructose 6-phosphate. D-Fructose 1,6-bisphosphate + H2O <=> D-Fructose 6-phosphate + Orthophosphate (R00762, EC 3.1.3.11). Catalysed by fructose-1,6-bisphosphatase II: glpX (KYK33_01425); fructose-1,6-bisphosphatase I: fbp (KYK33_10425).
7. D-Fructose 6-phosphate + D-Glyceraldehyde 3-phosphate <=> D-Erythrose 4-phosphate + D-Xylulose 5-phosphate. Reaction R01067 (tkt), as in step 1 of reaction sequence 4.
8. D-Erythrose 4-phosphate + Glycerone phosphate => Sedoheptulose 1,7-bisphosphate. Sedoheptulose 1,7-bisphosphate <=> Glycerone phosphate + D-Erythrose 4-phosphate (R01829, EC 4.1.2.13). Catalysed by fructose-bisphosphate aldolase, class II: fbaA.
9. From the product of step 7: D-Erythrose 4-phosphate + D-Fructose 6-phosphate <=> Sedoheptulose 7-phosphate + D-Glyceraldehyde 3-phosphate. Reaction R08575 (tal), as in step 2 of reaction sequence 4.
10. From the product of step 8: Sedoheptulose 1,7-bisphosphate => Sedoheptulose 7-phosphate. Reaction R01845. No gene is listed for this step.
11. Sedoheptulose 7-phosphate + D-Glyceraldehyde 3-phosphate <=> D-Ribose 5-phosphate + D-Xylulose 5-phosphate. Reaction R01641 (tkt), as in step 3 of reaction sequence 4.
12. D-Ribose 5-phosphate <=> D-Ribulose 5-phosphate. Reaction R01056 (rpiA), as in step 5 of reaction sequence 4.
13. From the product of step 11: D-Xylulose 5-phosphate <=> D-Ribulose 5-phosphate. Reaction R01529 (rpe), as in step 4 of reaction sequence 4.
14. D-Ribulose 5-phosphate => D-Ribulose 1,5-bisphosphate. ATP + D-Ribulose 5-phosphate <=> ADP + D-Ribulose 1,5-bisphosphate (R01523, EC 2.7.1.19). Catalysed by phosphoribulokinase: KYK33_05210.

Reaction sequence 11 (genes listed for only part of it):
1. Glycine => L-Serine. 5,10-Methylenetetrahydrofolate + Glycine + H2O <=> Tetrahydrofolate + L-Serine (R00945, EC 2.1.2.1). Catalysed by glycine hydroxymethyltransferase: KYK33_05455.
2. L-Serine => Hydroxypyruvate. Reaction R00588. No gene is listed for this step.
3. Hydroxypyruvate => D-Glycerate. D-Glycerate + NAD+ <=> Hydroxypyruvate + NADH + H+ (R01388, EC 1.1.1.29). Catalysed by glycerate dehydrogenase: KYK33_15665.
4. D-Glycerate => 2-Phospho-D-glycerate. Reaction R08572. No gene is listed for this step.
5. 2-Phospho-D-glycerate <=> Phosphoenolpyruvate. Reaction R00658 (eno), as in step 9 of reaction sequence 1.
6. Phosphoenolpyruvate => Oxaloacetate. Orthophosphate + Oxaloacetate <=> H2O + Phosphoenolpyruvate + CO2 (R00345, EC 4.1.1.31). Catalysed by phosphoenolpyruvate carboxylase: ppc (KYK33_17735).
7. Oxaloacetate <=> (S)-Malate. Reaction R00342 (mdh), as in step 10 of reaction sequence 2.
8. (S)-Malate => L-Malyl-CoA. Reaction R01256. No gene is listed for this step.
9. L-Malyl-CoA <=> Glyoxylate. Reaction R00473. No gene is listed for this step.
10. Glyoxylate => Glycine. Reaction R00588. No gene is listed for this step.

Reaction sequence 12 (genes listed for only part of it):
1. D-Gluconic acid => 2-Dehydro-3-deoxy-D-gluconate. Reaction R01538. No gene is listed for this step.
2. 2-Dehydro-3-deoxy-D-gluconate => 2-Dehydro-3-deoxy-6-phospho-D-gluconate. ATP + 2-Dehydro-3-deoxy-D-gluconate <=> ADP + 2-Dehydro-3-deoxy-6-phospho-D-gluconate (R01541, EC 2.7.1.45). Catalysed by 2-dehydro-3-deoxygluconokinase: KYK33_15390.
3. 2-Dehydro-3-deoxy-6-phospho-D-gluconate <=> D-Glyceraldehyde 3-phosphate + Pyruvate (R05605, EC 4.1.2.14). Catalysed by 2-dehydro-3-deoxyphosphogluconate aldolase / (4S)-4-hydroxy-2-oxoglutarate aldolase: KYK33_15395, KYK33_18685.
4. D-Glyceraldehyde 3-phosphate <=> 3-Phospho-D-glyceroyl phosphate. Reaction R01061 (gap, KYK33_05305), as in step 6 of reaction sequence 1.
5. 3-Phospho-D-glyceroyl phosphate <=> 3-Phospho-D-glycerate. Reaction R01512 (KYK33_16810), as in step 7 of reaction sequence 1.

Further reactions:
Acetyl-CoA => Malonyl-CoA. ATP + Acetyl-CoA + HCO3- <=> ADP + Orthophosphate + Malonyl-CoA (R00742, EC 6.4.1.2). Catalysed by acetyl-CoA carboxylase, biotin carboxylase subunit: accC (KYK33_05385); acetyl-CoA carboxylase carboxyl transferase subunit alpha: accA (KYK33_14785); acetyl-CoA carboxylase carboxyl transferase subunit beta: accD (KYK33_08570); acetyl-CoA carboxylase biotin carboxyl carrier protein: accB (KYK33_05390).
3-Hydroxypropionyl-CoA => Propenoyl-CoA. 3-Hydroxypropionyl-CoA <=> Propenoyl-CoA + H2O (R03045, EC 4.2.1.17). Catalysed by 3-hydroxyacyl-CoA dehydrogenase / enoyl-CoA hydratase / 3-hydroxybutyryl-CoA epimerase: fadJ (KYK33_09270); 3-hydroxyacyl-CoA dehydrogenase / enoyl-CoA hydratase / 3-hydroxybutyryl-CoA epimerase / enoyl-CoA isomerase: fadB (KYK33_19725).
Crotonoyl-CoA <=> (S)-3-Hydroxybutanoyl-CoA. (S)-3-Hydroxybutanoyl-CoA <=> Crotonoyl-CoA + H2O (R03026, EC 4.2.1.17). Catalysed by 3-hydroxyacyl-CoA dehydrogenase / enoyl-CoA hydratase / 3-hydroxybutyryl-CoA epimerase: fadJ; 3-hydroxyacyl-CoA dehydrogenase / enoyl-CoA hydratase / 3-hydroxybutyryl-CoA epimerase / enoyl-CoA isomerase: fadB.
(S)-3-Hydroxybutanoyl-CoA <=> Acetoacetyl-CoA. (S)-3-Hydroxybutanoyl-CoA + NAD+ <=> Acetoacetyl-CoA + NADH + H+ (R01975, EC 1.1.1.35). Catalysed by 3-hydroxyacyl-CoA dehydrogenase / enoyl-CoA hydratase / 3-hydroxybutyryl-CoA epimerase: fadJ; 3-hydroxyacyl-CoA dehydrogenase / enoyl-CoA hydratase / 3-hydroxybutyryl-CoA epimerase / enoyl-CoA isomerase: fadB.
Acetoacetyl-CoA <=> Acetyl-CoA. 2 Acetyl-CoA <=> CoA + Acetoacetyl-CoA (R00238, EC 2.3.1.9). Catalysed by acetyl-CoA C-acetyltransferase: KYK33_09205.
Pyruvate => Phosphoenolpyruvate. ATP + Pyruvate + H2O <=> AMP + Phosphoenolpyruvate + Orthophosphate (R00199, EC 2.7.9.2). Catalysed by pyruvate, water dikinase: ppsA (KYK33_08515).
Hydrogen peroxide => Oxygen. 2 Hydrogen peroxide <=> Oxygen + 2 H2O (R00009, EC 1.11.1.6). Catalysed by catalase: KYK33_18335.
D-Glucono-1,5-lactone 6-phosphate => 6-Phospho-D-gluconate. D-Glucono-1,5-lactone 6-phosphate + H2O <=> 6-Phospho-D-gluconate (R02035, EC 3.1.1.31). Catalysed by 6-phosphogluconolactonase: KYK33_06495.
(S)-Malate <=> Pyruvate. (S)-Malate + NAD+ <=> Pyruvate + CO2 + NADH + H+ (R00214, EC 1.1.1.38). Catalysed by malate dehydrogenase (oxaloacetate-decarboxylating): KYK33_06475, KYK33_14335.
Acetate => Acetyl-CoA. ATP + Acetate + CoA <=> AMP + Diphosphate + Acetyl-CoA (R00235, EC 6.2.1.1). Catalysed by acetyl-CoA synthetase: acs (KYK33_05400).
Formate + Tetrahydrofolate => 10-Formyltetrahydrofolate. Tetrahydrofolate + Formate + ATP <=> ADP + Orthophosphate + 10-Formyltetrahydrofolate (R00943, EC 6.3.4.3). Catalysed by formate--tetrahydrofolate ligase: KYK33_12980.
10-Formyltetrahydrofolate => 5,10-Methenyltetrahydrofolate. 5,10-Methenyltetrahydrofolate + H2O <=> 10-Formyltetrahydrofolate + H+ (R01655, EC 3.5.4.9). Catalysed by methylenetetrahydrofolate dehydrogenase (NADP+) / methenyltetrahydrofolate cyclohydrolase: folD (KYK33_09085).
5,10-Methenyltetrahydrofolate => 5,10-Methylenetetrahydrofolate. 5,10-Methylenetetrahydrofolate + NADP+ <=> 5,10-Methenyltetrahydrofolate + NADPH (R01220, EC 1.5.1.5). Catalysed by methylenetetrahydrofolate dehydrogenase (NADP+) / methenyltetrahydrofolate cyclohydrolase: folD.
5,10-Methylenetetrahydrofolate => 5-Methyltetrahydrofolate. 5-Methyltetrahydrofolate + NAD+ <=> 5,10-Methylenetetrahydrofolate + NADH + H+ (R07168, EC 1.5.1.54). Catalysed by methylenetetrahydrofolate reductase (NADH): metF (KYK33_01980).
3-Oxopropanoate => Acetyl-CoA. 3-Oxopropanoate + CoA + NAD+ <=> Acetyl-CoA + CO2 + NADH + H+ (R00705, EC 1.2.1.18, 1.2.1.27). Catalysed by malonate-semialdehyde dehydrogenase (acetylating) / methylmalonate-semialdehyde dehydrogenase: KYK33_00750, KYK33_11430.
3-Oxopropanoate => Acetyl-CoA. 3-Oxopropanoate + CoA + NADP+ <=> Acetyl-CoA + CO2 + NADPH + H+ (R00706, EC 1.2.1.18). Catalysed by malonate-semialdehyde dehydrogenase (acetylating) / methylmalonate-semialdehyde dehydrogenase: KYK33_00750, KYK33_11430.
Oxaloacetate => Phosphoenolpyruvate. ATP + Oxaloacetate <=> ADP + Phosphoenolpyruvate + CO2 (R00341, EC 4.1.1.49). Catalysed by phosphoenolpyruvate carboxykinase (ATP): pckA (KYK33_17905).
(S)-Malate <=> Pyruvate + CO2. (S)-Malate + NADP+ <=> Pyruvate + CO2 + NADPH + H+ (R00216, EC 1.1.1.40). Catalysed by malate dehydrogenase (oxaloacetate-decarboxylating)(NADP+): KYK33_19175.
D-Ribose 5-phosphate <=> 5-Phospho-alpha-D-ribose 1-diphosphate. ATP + D-Ribose 5-phosphate <=> AMP + 5-Phospho-alpha-D-ribose 1-diphosphate (R01049, EC 2.7.6.1). Catalysed by ribose-phosphate pyrophosphokinase: KYK33_15270.
Pyruvate => Acetyl-CoA. Pyruvate + CoA + NAD+ <=> Acetyl-CoA + CO2 + NADH + H+ (R00209, EC 1.2.1.104). Catalysed by pyruvate dehydrogenase E1 component: aceE (KYK33_02615); dihydrolipoyl dehydrogenase: lpdA; pyruvate dehydrogenase E2 component (dihydrolipoyllysine-residue acetyltransferase): aceF (KYK33_02620).
Crotonoyl-CoA => Butanoyl-CoA. Butanoyl-CoA + NAD+ <=> Crotonoyl-CoA + NADH + H+ (R01171, EC 1.3.1.44). Catalysed by enoyl-[acyl-carrier protein] reductase / trans-2-enoyl-CoA reductase (NAD+): KYK33_00360, KYK33_12025.
2-Oxoglutarate => Succinyl-CoA. 2-Oxoglutarate + CoA + NAD+ <=> Succinyl-CoA + CO2 + NADH + H+ (R08549, EC 1.2.1.105). Catalysed by 2-oxoglutarate dehydrogenase E1 component: sucA; dihydrolipoyl dehydrogenase: lpdA; 2-oxoglutarate dehydrogenase E2 component (dihydrolipoamide succinyltransferase): odhB.
alpha-D-Glucose 6-phosphate <=> beta-D-Fructose 6-phosphate (R02740, EC 5.3.1.9). Catalysed by glucose-6-phosphate isomerase: pgi.
L-Serine => Ammonia + Pyruvate. L-Serine <=> Pyruvate + Ammonia (R00220, EC 4.3.1.17, 4.3.1.19). Catalysed by L-serine dehydratase: KYK33_09305, KYK33_09310; threonine dehydratase: ilvA (KYK33_00580).
Ammonia => Carbamoyl phosphate. ATP + Ammonia + HCO3- <=> ADP + Carbamoyl phosphate + H2O (R00150, EC 2.7.2.2). Catalysed by carbamate kinase: arcC (KYK33_18865).
Formaldehyde => Formate. S-Formylglutathione + H2O <=> Formate + Glutathione (R00527, EC 3.1.2.12). Catalysed by S-formylglutathione hydrolase: fghA (KYK33_00630).
Formaldehyde => Formate. S-(Hydroxymethyl)glutathione + NAD+ <=> S-Formylglutathione + NADH + H+ (R06983, EC 1.1.1.284). Catalysed by S-(hydroxymethyl)glutathione dehydrogenase / alcohol dehydrogenase: KYK33_00635.

The pathway described above: Carbon metabolism - Aeromonas rivuli
KEGG pathway ariv01200
Class: Pathway map

Modules complete in this genome:
Serine biosynthesis, glycerate-3P => serine (M00020)
Cysteine biosynthesis, serine => cysteine (M00021)
Citrate cycle, first carbon oxidation, oxaloacetate => 2-oxoglutarate (M00010)
Citrate cycle, second carbon oxidation, 2-oxoglutarate => oxaloacetate (M00011)
Glyoxylate cycle (M00012)
Glycolysis, core module involving three-carbon compounds (M00002)
PRPP biosynthesis, ribose-5P => PRPP (M00005)
Glycolysis (Embden-Meyerhof pathway), glucose => pyruvate (M00001)
Pentose phosphate pathway, non-oxidative phase, fructose-6P => ribose-5P (M00007)
Citrate cycle (TCA cycle, Krebs cycle) (M00009)
Glycine cleavage system (M00621)
Phosphate acetyltransferase-acetate kinase pathway, acetyl-CoA => acetate (M00579)
CAM (Crassulacean acid metabolism), dark (M00168)
Pyruvate oxidation, pyruvate => acetyl-CoA (M00307)
Methylcitrate cycle (M00982)
